A KEGG organism pathway
Organism: Klebsiella michiganensis KCTC 1686 (Prokaryotes > Bacteria > Enterobacteria > Klebsiella)
Genes are placed on KEGG's reference pathway by orthology. The organism may not use every step.

Reactions
D-Glucose 1-phosphate => dTDP-glucose. dTTP + D-Glucose 1-phosphate <=> Diphosphate + dTDP-glucose (R02328, EC 2.7.7.24). Catalysed by glucose-1-phosphate thymidylyltransferase: KOX_25135.
dTDP-glucose => dTDP-4-oxo-6-deoxy-D-glucose. dTDP-glucose <=> dTDP-4-oxo-6-deoxy-D-glucose + H2O (R06513, EC 4.2.1.46). Catalysed by dTDP-glucose 4,6-dehydratase: KOX_25140.

Name of this pathway: Acarbose and validamycin biosynthesis - Klebsiella michiganensis KCTC 1686
KEGG pathway kox00525
Class: Metabolism > Biosynthesis of other secondary metabolites
